Cell wall biosynthesis in Escherichia coli BCE007 MS 11
Subsystem of AGORA2 Escherichia coli BCE007 MS 11, a genome-scale metabolic model of Escherichia coli BCE007 MS 11, version 2.01. It holds 39 reactions and 36 genes.

- CMP + 2 H+ + Plasmenylethanolamine <=> 1-Alkenyl-2-acylglycerol + CDP-ethanolamine(1-) in the cytosol. R07384, encoded by ECBCE007MS11_RS23885 or WP_000964131.1. MetaNetX MNXR17268.
- Ethanolamine => Acetaldehyde + Ammonium in the cytosol. Ethanolamine ammonia-lyase (EC 4.3.1.7), encoded by ECBCE007MS11_RS12080 or (ECBCE007MS11_RS12085 or WP_000372316.1) or (ECBCE007MS11_RS17960 or WP_000423743.1). Rhea 15316; KEGG R00749; MetaNetX MNXR97968.
- Ethanolamine + phosphate => (2-Aminoethyl)phosphonate + Hydrogen peroxide in the cytosol. Ethanolamine phosphorylase (EC 4.99.1.-), encoded by ECBCE007MS11_RS06840. MetaNetX MNXR15609.
- Acetyl-CoA + D-Glucosamine 1-phosphate => N-Acetyl-D-glucosamine 1-phosphate + CoA + H+ in the cytosol. glucosamine-1-phosphate N-acetyltransferase (EC 2.3.1.157), encoded by 1116113.3.4291_5_4.peg. MetaNetX MNXR2417.
- ATP + Ammonium + Undecaprenyl-diphospho-N-acetylmuramoyl-(N-acetylglucosamine)-L-alanyl-D-glutamyl-L-lysyl-D-alanyl-D-alanine => ADP + H+ + phosphate + Undecaprenyl-diphospho-N-acetylmuramoyl-(N-acetylglucosamine)-L-alanyl-D-glutaminyl-L-lysyl-D-alanyl-D-alanine in the cytosol. glutamine synthetase (uaaAgld) (EC 6.3.1.2), encoded by ECBCE007MS11_RS04635. MetaNetX MNXR83019.
- 3-hydroxyadipyl-CoA + NAD+ => 2 H+ + NADH + 3-Oxoadipyl-CoA in the cytosol. 3-hydroxybutyryl-CoA dehydrogenase (EC 1.1.1.157), no gene assigned.
- Glycerol 3-phosphate + fa6coa,Iso-C16:0 CoA Isohexadecanoyl-CoA <=> 1-hexadecanoyl-sn-glycerol 3-phosphate + CoA in the cytosol. Hexadecanoyl(palmitoyl)-glycerol-3-phosphate O-acyltransferase, encoded by (ECBCE007MS11_RS03745 or WP_001272796.1) or (ECBCE007MS11_RS18345 and ECBCE007MS11_RS08320). MetaNetX MNXR80496.
- D-Glucosamine 1-phosphate <=> D-Glucosamine 6-phosphate in the cytosol. phosphoglucosamine mutase (EC 5.4.2.10), encoded by 1116113.3.3759_3.peg. MetaNetX MNXR4183.
- Glycerol 3-phosphate + Stearoyl-CoA (n-C18:0CoA) => 1-octadecanoyl-sn-glycerol 3-phosphate + CoA in the cytosol. Stearoyl-glycerol-3-phosphate O-acyltransferase, encoded by (ECBCE007MS11_RS03745 or WP_001272796.1) or (ECBCE007MS11_RS18345 and ECBCE007MS11_RS08320). MetaNetX MNXR92341.
- Glycerol 3-phosphate + Tetradecanoyl-CoA (n-C14:0CoA) <=> 1-tetradecanoyl-sn-glycerol 3-phosphate + CoA in the cytosol. Tetradecanoyl-CoA(myristoyl)-glycerol-3-phosphate O-acyltransferase, encoded by (WP_001272796.1 or ECBCE007MS11_RS03745) or (ECBCE007MS11_RS18345 and ECBCE007MS11_RS08320). MetaNetX MNXR28660.
- dTDP-4-dehydro-6-deoxy-alpha-D-glucose(2-) + L-glutamate => 2-Oxoglutarate + dTDP-4-amino-4,6-dideoxy-D-galactose in the cytosol. dTDP-4-amino-4,6-dideoxy-D-glucose transaminase (EC 2.6.1.59), encoded by ECBCE007MS11_RS05015. MetaNetX MNXR76035.
- Acetyl-CoA + dTDP-4-amino-4,6-dideoxy-D-galactose => CoA + dTDP-4-acetamido-4,6-dideoxy-D-galactose + H+ in the cytosol. dTDP-4-amino-4,6-dideoxy-D-glucose acetyltransferase (EC 2.3.1.210), encoded by ECBCE007MS11_RS05020. MetaNetX MNXR94268.
- dTDP-4-dehydro-6-deoxy-alpha-D-glucose(2-) => dTDP-4-dehydro-6-deoxy-L-mannose(2-) in the cytosol. DTDP-4-Dehydrorhamnose 3, 5-Epimerase (EC 5.1.3.13), no gene assigned. MetaNetX MNXR74752.
- Myristoyllipoteichoic acid (n=24), linked, unsubstituted + 24 UDP-N-acetyl-alpha-D-glucosamine(2-) <=> 24 H+ + Myristoyllipoteichoic acid (n=24), linked, N-acetyl-D-glucosamine + 24 UDP in the cytosol. myristoyl-lipoteichoic acid synthesis (n=24), linked, N-acetylglucosamine substituted (EC 2.7.8.-), encoded by ECBCE007MS11_RS05050. MetaNetX MNXR67455.
- Palmitoyllipoteichoic acid (n=24), linked, unsubstituted + 24 UDP-N-acetyl-alpha-D-glucosamine(2-) <=> 24 H+ + Palmitoyllipoteichoic acid (n=24), linked, N-acetyl-D-glucosamine + 24 UDP in the cytosol. palmitoyl-lipoteichoic acid synthesis (n=24), linked, N-acetylglucosamine substituted (EC 2.7.8.-), encoded by ECBCE007MS11_RS05050. MetaNetX MNXR67454.
- Stearoyllipoteichoic acid (n=24), linked, unsubstituted + 24 UDP-N-acetyl-alpha-D-glucosamine(2-) <=> 24 H+ + Stearoyllipoteichoic acid (n=24), linked, N-acetyl-D-glucosamine + 24 UDP in the cytosol. stearoyl-lipoteichoic acid synthesis (n=24), linked, N-acetylglucosamine substituted (EC 2.7.8.-), encoded by ECBCE007MS11_RS05050. MetaNetX MNXR67456.
- Anteisopentadecanoyllipoteichoic acid (n=24), linked, unsubstituted + 24 UDP-N-acetyl-alpha-D-glucosamine(2-) <=> Anteisopentadecanoyllipoteichoic acid (n=24), linked, N-acetyl-D-glucosamine + 24 H+ + 24 UDP in the cytosol. anteisopentadecanoyl-lipoteichoic acid synthesis (n=24), linked, N-acetylglucosamine substituted (EC 2.7.8.-), encoded by ECBCE007MS11_RS05050. MetaNetX MNXR67461.
- Anteisoheptadecanoyllipoteichoic acid (n=24), linked, unsubstituted + 24 UDP-N-acetyl-alpha-D-glucosamine(2-) <=> Anteisoheptadecanoyllipoteichoic acid (n=24), linked, N-acetyl-D-glucosamine + 24 H+ + 24 UDP in the cytosol. anteisoheptadecanoyl-lipoteichoic acid synthesis (n=24), linked, N-acetylglucosamine substituted (EC 2.7.8.-), encoded by ECBCE007MS11_RS05050. MetaNetX MNXR67458.
- Isotetradecanoyllipoteichoic acid (n=24), linked, unsubstituted + 24 UDP-N-acetyl-alpha-D-glucosamine(2-) <=> 24 H+ + Isotetradecanoyllipoteichoic acid (n=24), linked, N-acetyl-D-glucosamine + 24 UDP in the cytosol. isotetradecanoyl-lipoteichoic acid synthesis (n=24), linked, N-acetylglucosamine substituted (EC 2.7.8.-), encoded by ECBCE007MS11_RS05050. MetaNetX MNXR67459.
- Isopentadecanoyllipoteichoic acid (n=24), linked, unsubstituted + 24 UDP-N-acetyl-alpha-D-glucosamine(2-) <=> 24 H+ + Isopentadecanoyllipoteichoic acid (n=24), linked, N-acetyl-D-glucosamine + 24 UDP in the cytosol. isopentadecanoyl-lipoteichoic acid synthesis (n=24), linked, N-acetylglucosamine substituted (EC 2.7.8.-), encoded by ECBCE007MS11_RS05050. MetaNetX MNXR67460.
- Isohexadecanoyllipoteichoic acid (n=24), linked, unsubstituted + 24 UDP-N-acetyl-alpha-D-glucosamine(2-) <=> 24 H+ + Isohexadecanoyllipoteichoic acid (n=24), linked, N-acetyl-D-glucosamine + 24 UDP in the cytosol. isohexadecanoyl-lipoteichoic acid synthesis (n=24), linked, N-acetylglucosamine substituted (EC 2.7.8.-), encoded by ECBCE007MS11_RS05050. MetaNetX MNXR67462.
- Isoheptadecanoyllipoteichoic acid (n=24), linked, unsubstituted + 24 UDP-N-acetyl-alpha-D-glucosamine(2-) <=> 24 H+ + Isoheptadecanoyllipoteichoic acid (n=24), linked, N-acetyl-D-glucosamine + 24 UDP in the cytosol. isoheptadecanoyl-lipoteichoic acid synthesis (n=24), linked, N-acetylglucosamine substituted (EC 2.7.8.-), encoded by ECBCE007MS11_RS05050. MetaNetX MNXR67457.
- H+ + NADPH + UDP-N-acetyl-3-O-(1-carboxyvinyl)-D-glucosamine => NADP+ + UDP-N-acetylmuramate in the cytosol. UDP-N-acetylenolpyruvoylglucosamine reductase (EC 1.1.1.158), encoded by WP_001016699.1 or ECBCE007MS11_RS04110. MetaNetX MNXR55988.
- L-alanine + ATP + UDP-N-acetylmuramate => ADP + H+ + phosphate + UDP-N-acetylmuramoyl-L-alanine in the cytosol. UDP-N-acetylmuramoyl-L-alanine synthetase (EC 6.3.2.8), encoded by ECBCE007MS11_RS23865 or (WP_000919231.1 or WP_000044843.1). MetaNetX MNXR55986.
- ATP + D-Glutamate + UDP-N-acetylmuramoyl-L-alanine => ADP + H+ + phosphate + UDP-N-acetylmuramoyl-L-alanyl-D-glutamate in the cytosol. UDP-N-acetylmuramoyl-L-alanyl-D-glutamate synthetase (EC 6.3.2.9), encoded by ECBCE007MS11_RS23880. MetaNetX MNXR5205.
- ATP + L-lysine + UDP-N-acetylmuramoyl-L-alanyl-D-glutamate <=> ADP + H+ + phosphate + UDP-N-acetylmuramoyl-L-alanyl-alpha-D-glutamyl-L-lysine in the cytosol. UDP-N-acetylmuramoyl-L-alanyl-D-glutamate:L-lysine ligase, encoded by ECBCE007MS11_RS09690 or WP_001416800.1.
- meso-2,6-Diaminoheptanedioate + ATP + UDP-N-acetylmuramoyl-L-alanyl-D-glutamate => ADP + H+ + phosphate + UDP-N-acetylmuramoyl-L-alanyl-D-gamma-glutamyl-meso-2,6-diaminopimelate in the cytosol. UDP-N-acetylmuramoyl-L-alanyl-D-glutamyl-meso-2,6-diaminopimelate synthetase (EC 6.3.2.13), encoded by ECBCE007MS11_RS23895. MetaNetX MNXR5186.
- D-Alanyl-D-alanine + ATP + UDP-N-acetylmuramoyl-L-alanyl-D-gamma-glutamyl-meso-2,6-diaminopimelate => ADP + H+ + phosphate + UDP-N-acetylmuramoyl-L-alanyl-D-glutamyl-meso-2,6-diaminopimeloyl-D-alanyl-D-alanine in the cytosol. UDP-N-acetylmuramoyl-L-alanyl-D-glutamyl-meso-2,6-diaminopimeloyl-D-alanyl-D-alanine synthetase (EC 6.3.2.15), no gene assigned. MetaNetX MNXR5251.
- Undecaprenyl phosphate + UDP-N-acetylmuramoyl-L-alanyl-D-glutamyl-meso-2,6-diaminopimeloyl-D-alanyl-D-alanine => Undecaprenyl-diphospho-N-acetylmuramoyl-L-alanyl-D-glutamyl-meso-2,6-diaminopimeloyl-D-alanyl-D-alanine + UMP in the cytosol. phospho-N-acetylmuramoyl-pentapeptide-transferase (meso-2,6-diaminopimelate) (EC 2.7.8.13), encoded by ECBCE007MS11_RS23885 or WP_000964131.1. MetaNetX MNXR4101.
- UDP-N-acetyl-alpha-D-glucosamine(2-) + Undecaprenyl-diphospho-N-acetylmuramoyl-L-alanyl-D-glutamyl-meso-2,6-diaminopimeloyl-D-alanyl-D-alanine => H+ + Undecaprenyl-diphospho-N-acetylmuramoyl-(N-acetylglucosamine)-L-ala-D-glu-meso-2,6-diaminopimeloyl-D-ala-D-ala + UDP in the cytosol. UDP-N-acetylglucosamine-N-acetylmuramyl-(pentapeptide)pyrophosphoryl-undecaprenol N-acetylglucosamine transferase (EC 2.4.1.227), encoded by ECBCE007MS11_RS23870 or WP_000016559.1. MetaNetX MNXR55985.
- ATP + Ammonium + Undecaprenyl-diphospho-N-acetylmuramoyl-(N-acetylglucosamine)-L-ala-D-glu-meso-2,6-diaminopimeloyl-D-ala-D-ala => ADP + H+ + phosphate + Undecaprenyl-diphospho-N-acetylmuramoyl-(N-acetylglucosamine)-L-alanyl-D-glutaminyl-meso-2,6-diaminopimeloyl-D-alanyl-D-alanine in the cytosol. glutamine synthetase (uaagmda) (EC 6.3.1.2), encoded by ECBCE007MS11_RS04635. MetaNetX MNXR83021.
- Peptidoglycan polymer (n-1 subunits) + H+ + Undecaprenyl-diphospho-N-acetylmuramoyl-(N-acetylglucosamine)-L-ala-D-glu-meso-2,6-diaminopimeloyl-D-ala-D-ala => Peptidoglycan polymer (n subunits) + CO2 + Undecaprenyl diphosphate in the cytosol. Peptidoglycan subunit synthesis, encoded by ECBCE007MS11_RS06705 or ECBCE007MS11_RS23580. MetaNetX MNXR67415.
- H2O + Undecaprenyl diphosphate => H+ + phosphate + Undecaprenyl phosphate in the cytosol. undecaprenyl-diphosphatase (EC 3.6.1.27), encoded by WP_001281927.1 or ECBCE007MS11_RS08330 or WP_001295291.1. MetaNetX MNXR55989.
- UDP-N-acetyl-alpha-D-glucosamine(2-) + Undecaprenyl phosphate => UMP + Undecaprenyl diphospho N-acetyl-glucosamine in the cytosol. UDP-N-acetylglucosamine:undecaprenylphosphate N-acetylglucosamine -1-phosphate transferase (EC 2.7.8.33), encoded by ECBCE007MS11_RS05050. MetaNetX MNXR81467.
- UDP-N-acetylmuramoyl-L-alanyl-gamma-D-glutamyl-L-lysyl-D-alanyl-D-alanine + Undecaprenyl phosphate => Undecaprenyl-diphospho-N-acetylmuramoyl-L-alanyl-gamma-D-glutamyl-L-lysyl-D-alanyl-D-alanine + UMP in the cytosol. phospho-N-acetylmuramoyl-pentapeptide-transferase (gamma-glutamate) (EC 2.7.8.13), encoded by WP_000964131.1 or ECBCE007MS11_RS23885. MetaNetX MNXR55822.
- Undecaprenyl-diphospho-N-acetylmuramoyl-L-alanyl-gamma-D-glutamyl-L-lysyl-D-alanyl-D-alanine + UDP-N-acetyl-alpha-D-glucosamine(2-) => H+ + Undecaprenyl-diphospho-N-acetylmuramoyl-(N-acetylglucosamine)-L-alanyl-gamma-D-glutamyl-L-lysyl-D-alanyl-D-alanine + UDP in the cytosol. UDP-N-acetylglucosamine-N-acetylmuramyl-(pentapeptide)pyrophosphoryl-undecaprenol N-acetylglucosamine transferase (EC 2.4.1.227), encoded by WP_000016559.1 or ECBCE007MS11_RS23870. MetaNetX MNXR55984.
- ATP + Ammonium + Undecaprenyl-diphospho-N-acetylmuramoyl-(N-acetylglucosamine)-L-alanyl-gamma-D-glutamyl-L-lysyl-D-alanyl-D-alanine => ADP + H+ + phosphate + Undecaprenyl-diphospho-N-acetylmuramoyl-(N-acetylglucosamine)-L-alanyl-D-isoglutaminyl-L-lysyl-D-alanyl-D-alanine in the cytosol. glutamine synthetase (uaaGgla) (EC 6.3.1.2), encoded by ECBCE007MS11_RS04635. MetaNetX MNXR83020.
- Farnesyl diphosphate + 8 Isopentenyl diphosphate => 8 Diphosphate + Undecaprenyl diphosphate in the cytosol. Undecaprenyl diphosphate synthase (EC 2.5.1.31), encoded by ECBCE007MS11_RS23465. MetaNetX MNXR55990.
- 2-Octaprenyl-6-methoxy-1,4-benzoquinone + S-Adenosyl-L-methionine => 2-Octaprenyl-3-methyl-6-methoxy-1,4-benzoquinone + S-Adenosyl-L-homocysteine + H+ in the cytosol. URFGTT (EC 2.1.1.-), encoded by 1116113.3.4386_13.peg. MetaNetX MNXR56039.

Genes: ECBCE007MS11_RS05050, ECBCE007MS11_RS09690, WP_001416800.1, ECBCE007MS11_RS23885, WP_000964131.1, ECBCE007MS11_RS12080, ECBCE007MS11_RS12085, WP_000372316.1, ECBCE007MS11_RS17960, WP_000423743.1, ECBCE007MS11_RS06840, 1116113.3.4291_5_4.peg, ECBCE007MS11_RS04635, ECBCE007MS11_RS03745, WP_001272796.1, ECBCE007MS11_RS18345, ECBCE007MS11_RS08320, ECBCE007MS11_RS06705, ECBCE007MS11_RS23580, 1116113.3.3759_3.peg, ECBCE007MS11_RS05020, ECBCE007MS11_RS05015, ECBCE007MS11_RS23895, WP_000016559.1, ECBCE007MS11_RS23870, ECBCE007MS11_RS23880, ECBCE007MS11_RS23865, WP_000919231.1, WP_000044843.1, WP_001016699.1, ECBCE007MS11_RS04110, WP_001281927.1, ECBCE007MS11_RS08330, WP_001295291.1, ECBCE007MS11_RS23465, 1116113.3.4386_13.peg